AGORA 1.03 Kallipyga massiliensis ph2: Nucleotide salvage pathway
Organism: Kallipyga massiliensis ph2
4 reactions and 4 genes.

reaction | equation | compartment | EC | gene rule | PMID
Adenine Phosphoribosyltransferase | Adenine + 5-Phospho-alpha-D-ribose 1-diphosphate → AMP + Diphosphate | cytosol | 2.4.2.7, 2.4.2.8 | g.206992.CDS.12 | -
Guanine Phosphoribosyltransferase | Guanine + 5-Phospho-alpha-D-ribose 1-diphosphate → GMP + Diphosphate | cytosol | 2.4.2.22, 2.4.2.7, 2.4.2.8 | g.206992.CDS.1620 | -
Hypoxanthine Phosphoribosyltransferase (Hypoxanthine) | Hypoxanthine + 5-Phospho-alpha-D-ribose 1-diphosphate → IMP + Diphosphate | cytosol | 2.4.2.8 | g.206992.CDS.1620 | -
uracil phosphoribosyltransferase | 5-Phospho-alpha-D-ribose 1-diphosphate + uracil → Diphosphate + UMP | cytosol | 2.4.2.9 | (g.206992.CDS.96 or g.206992.CDS.654) and g.206992.CDS.96 | -